One subsystem of Lactobacillus rhamnosus strain Lrh44 (Tjmoutinho/Lactobacillus), a genome-scale metabolic model of Lacticaseibacillus rhamnosus: 18 reactions and 30 genes.
The model file names no subsystems; reactions are grouped by the subsystem or pathway that their identifiers have in BiGG, VMH, KEGG or MetaCyc, so a group may be only a fragment of its pathway.

- NAD + beta-D-Glucose <-> NADH + H+ + Gluconolactone in the cytosol. beta-D-Glucose:NAD+ 1-oxoreductase (EC 1.1.1.118, 1.1.1.47), encoded by 47715_._173_._peg_._2239 or 47715_._173_._peg_._2239.
- NADP + beta-D-Glucose <-> NADPH + H+ + Gluconolactone in the cytosol. beta-D-Glucose:NADP+ 1-oxoreductase (EC 1.1.1.119, 1.1.1.47), encoded by 47715_._173_._peg_._2239 or 47715_._173_._peg_._2239.
- ATP + D-Ribose <-> ADP + H+ + ribose-5-phosphate in the cytosol. ATP:D-ribose 5-phosphotransferase (EC 2.7.1.15), encoded by 47715_._173_._peg_._664.
- ATP + ribose-5-phosphate <-> AMP + H+ + PRPP in the cytosol. ATP:D-ribose-5-phosphate diphosphotransferase (EC 2.7.6.1), encoded by 47715_._173_._peg_._2836 or 47715_._173_._peg_._970.
- Ribose 1-phosphate <-> ribose-5-phosphate in the cytosol. D-Ribose 1,5-phosphomutase (EC 5.4.2.2, 5.4.2.7), encoded by (47715_._173_._peg_._1872 or 47715_._173_._peg_._352) or 47715_._173_._peg_._1921.
- ATP + 2-keto-3-deoxygluconate <-> ADP + H+ + 2-Keto-3-deoxy-6-phosphogluconate in the cytosol. ATP:2-dehydro-3-deoxy-D-gluconate 6-phosphotransferase (EC 2.7.1.178, 2.7.1.45), encoded by 47715_._173_._peg_._268 or 47715_._173_._peg_._3489 or 47715_._173_._peg_._422.
- 2-Keto-3-deoxy-6-phosphogluconate <-> Pyruvate + Glyceraldehyde3-phosphate in the cytosol. 2-dehydro-3-deoxy-D-gluconate-6-phosphate D-glyceraldehyde-3-phosphate-lyase (EC 4.1.2.-, 4.1.2.14), encoded by (47715_._173_._peg_._1935 or 47715_._173_._peg_._1944 or 47715_._173_._peg_._3179 or 47715_._173_._peg_._3180) and (47715_._173_._peg_._1935 or 47715_._173_._peg_._3179).
- Glyceraldehyde3-phosphate + Sedoheptulose7-phosphate <-> D-fructose-6-phosphate + D-Erythrose4-phosphate in the cytosol. sedoheptulose-7-phosphate:D-glyceraldehyde-3-phosphate glyceronetransferase (EC 2.2.1.2), encoded by 47715_._173_._peg_._2547.
- deoxyribose-5-phosphate <-> Acetaldehyde + Glyceraldehyde3-phosphate in the cytosol. 2-deoxy-D-ribose-5-phosphate acetaldehyde-lyase (D-glyceraldehyde-3-phosphate-forming) (EC 4.1.2.4), encoded by 47715_._173_._peg_._2913 or 47715_._173_._peg_._351.
- ATP + Glycerate <-> ADP + H+ + 2-Phospho-D-glycerate in the cytosol. ATP:(R)-glycerate 2-phosphotransferase (EC 2.7.1.-, 2.7.1.165, 2.7.1.31), encoded by 47715_._173_._peg_._390 or 47715_._173_._peg_._947.
- deoxyribose-1-phosphate <-> deoxyribose-5-phosphate in the cytosol. 2-Deoxy-D-ribose 1-phosphate 1,5-phosphomutase (EC 5.4.2.7), encoded by 47715_._173_._peg_._1872 or 47715_._173_._peg_._352.
- ADP + H+ + deoxyribose-5-phosphate <-> ATP + Thyminose in the cytosol. Deoxyribokinase (EC 2.7.1.15), encoded by 47715_._173_._peg_._664.
- ATP + GLCN <-> ADP + H+ + 6-Phospho-D-gluconate in the cytosol. ATP:D-Gluconate 6-phosphotransferase (EC 2.7.1.12), encoded by 47715_._173_._peg_._2735 or 47715_._173_._peg_._2735.
- NADP + 6-Phospho-D-gluconate -> NADPH + CO2 + D-Ribulose5-phosphate in the cytosol. 6-Phospho-D-gluconate:NADP+ 2-oxidoreductase (decarboxylating) (EC 1.1.1.351, 1.1.1.44), encoded by 47715_._173_._peg_._2370 or 47715_._173_._peg_._2734 or 47715_._173_._peg_._532.
- D-Ribulose5-phosphate <-> D-Xylulose5-phosphate in the cytosol. D-Ribulose-5-phosphate 3-epimerase (EC 5.1.3.1), encoded by 47715_._173_._peg_._3107 or (47715_._173_._peg_._1503 or 47715_._173_._peg_._2333).
- Phosphate + D-Xylulose5-phosphate -> H2O + Glyceraldehyde3-phosphate + Acetylphosphate in the cytosol. D-Xylulose 5-phosphate D-glyceraldehyde-3-phosphate-lyase (adding phosphate; acetyl-phosphate-forming) (EC 4.1.2.22, 4.1.2.9), encoded by 47715_._173_._peg_._2260.
- NADP + beta-D-Glucose 6-phosphate <-> NADPH + H+ + 6-phospho-D-glucono-1-5-lactone in the cytosol. beta-D-Glucose-6-phosphate:NADP+ 1-oxoreductase (EC 1.1.1.49), encoded by 47715_._173_._peg_._3215 or 47715_._173_._peg_._3234.
- H2O + 6-phospho-D-glucono-1-5-lactone -> H+ + 6-Phospho-D-gluconate in the cytosol. 6-Phospho-D-glucono-1,5-lactone lactonohydrolase (EC 3.1.1.31), encoded by 47715_._173_._peg_._2289.

Genes: 47715_._173_._peg_._2239, 47715_._173_._peg_._1935, 47715_._173_._peg_._1944, 47715_._173_._peg_._3179, 47715_._173_._peg_._3180, 47715_._173_._peg_._664, 47715_._173_._peg_._268, 47715_._173_._peg_._3489, 47715_._173_._peg_._422, 47715_._173_._peg_._3107, 47715_._173_._peg_._1503, 47715_._173_._peg_._2333, 47715_._173_._peg_._390, 47715_._173_._peg_._947, 47715_._173_._peg_._2289, 47715_._173_._peg_._2547, 47715_._173_._peg_._1872, 47715_._173_._peg_._352, 47715_._173_._peg_._2913, 47715_._173_._peg_._351, 47715_._173_._peg_._2836, 47715_._173_._peg_._970, 47715_._173_._peg_._2370, 47715_._173_._peg_._2734, 47715_._173_._peg_._532, 47715_._173_._peg_._2260, 47715_._173_._peg_._2735, 47715_._173_._peg_._3215, 47715_._173_._peg_._3234, 47715_._173_._peg_._1921

Subsystem: Pentose phosphate pathway